One subsystem of AGORA2 Streptococcus mutans TCI 234, a genome-scale metabolic model of Streptococcus mutans TCI 234, version 2.01: 14 reactions and 22 genes.

reaction | equation | compartment | EC | gene rule | PMID
N-Acetylglucosamine Kinase | N-acetyl-D-glucosamine + ATP -> N-acetyl-D-glucosamine 6-phosphate(2-) + ADP + H+ | cytosol | 2.7.1.59 | - | -
Phosphoacetylglucosamine Mutase | N-acetyl-D-glucosamine 6-phosphate(2-) <-> N-Acetyl-D-glucosamine 1-phosphate | cytosol | 5.4.2.3 | I6L88_RS03340 [WP_002279978.1] or KAI_RS0105420 | -
UDP-N-Acetylglucosamine Diphosphorylase | N-Acetyl-D-glucosamine 1-phosphate + H+ + UTP -> Diphosphate + UDP-N-acetyl-alpha-D-glucosamine(2-) | cytosol | 2.7.7.23 | (KAI_RS0107135 and KAI_RS0107135) or (KAI_RS0106710 or I6L88_RS02030 [WP_002262950.1]) | -
UDP-N-acetylglucosamine 2-epimerase | UDP-N-acetyl-alpha-D-glucosamine(2-) <-> UDP-N-acetyl-D-mannosamine | cytosol | 5.1.3.14 | WP_002268927.1 or KAI_RS0106270 | -
beta-1,4-N-acetylmannosaminyltransferase | UDP-N-acetyl-D-mannosamine + Undecaprenyl diphospho N-acetyl-glucosamine <-> N-Acetyl-beta-D-mannosaminyl-1,4-N-acetyl-D- glucosaminyldiphosphoundecaprenol + H+ + UDP | cytosol | 2.4.1.187 | - | -
UDP-N-acetyl-D-glucosamine 2-epimerase (Hydrolysis) | H2O + UDP-N-acetyl-alpha-D-glucosamine(2-) <-> N-acetyl-D-mannosamine + H+ + UDP | cytosol | 3.2.1.183, 5.1.3.14, 5.1.3.7 | KAI_RS0106270 or WP_002268927.1 | -
N-acetylneuraminate synthase | N-acetyl-D-mannosamine + H2O + Phosphoenolpyruvate -> N-acetylneuraminate + phosphate | cytosol | 2.5.1.56, 4.1.3.19 | WP_019319228.1 | -
UDP-N-Acetylglucosamine 4-Epimerase | UDP-N-acetyl-alpha-D-glucosamine(2-) <-> UDP-N-acetyl-D-galactosamine(2-) | cytosol | 5.1.3.7 | pgfE [WP_002279936.1] or KAI_RS0103925 or KAI_RS0108970 or WP_002262881.1 | -
UDP-N-acetylglucosamine 1-carboxyvinyltransferase (EC 2.5.1.7) | Phosphoenolpyruvate + UDP-N-acetyl-alpha-D-glucosamine(2-) <-> phosphate + UDP-N-acetyl-3-O-(1-carboxyvinyl)-D-glucosamine | cytosol | 2.5.1.7 | murA [WP_002262937.1] or KAI_RS0106860 or WP_002266964.1 or KAI_RS0106645 | -
N-Acetylglucosamine-6-Phosphate Deacetylase | N-acetyl-D-glucosamine 6-phosphate(2-) + H2O -> Acetate + D-Glucosamine 6-phosphate | cytosol | 3.5.1.25 | WP_019319059.1 or KAI_RS0101910 | -
Glucosamine-6-Phosphate Deaminase | D-Glucosamine 6-phosphate + H2O -> D-Fructose 6-phosphate + Ammonium | cytosol | 3.5.99.6 | WP_019313897.1 or KAI_RS0102815 | -
Glutamine-Fructose-6-Phosphate Transaminase | D-Fructose 6-phosphate + L-glutamine -> D-Glucosamine 6-phosphate + L-glutamate | cytosol | 2.6.1.16 | KAI_RS0105210 or KAI_RS0107910 | -
N-Acetylneuraminate 9-Phosphate Pyruvate-Lyase (Pyruvate-Phosphorylating) | N-acetyl-D-mannosamine 6-phosphate(2-) + H2O + Phosphoenolpyruvate -> N-Acetylneuraminate 9-phosphate + phosphate | cytosol | 2.5.1.57 | WP_019319228.1 | -
UDPglucosamine 4-epimerase | UDP-glucosamine <-> UDP-galactosamine | cytosol | - | KAI_RS0103925 or pgfE [WP_002279936.1] or KAI_RS0108970 or WP_002262881.1 | -

Subsystem: Aminosugar metabolism